A KEGG organism pathway
Organism: Pseudomonas lundensis (Prokaryotes > Bacteria > other Gammaproteobacteria > Pseudomonas) (part 3 of 3)
Genes are placed on KEGG's reference pathway by orthology. The organism may not use every step.

[Further reactions]
* sn-Glycerol 3-phosphate <=> Glycerone phosphate. sn-Glycerol 3-phosphate + NAD+ <=> Glycerone phosphate + NADH + H+ (R00842, EC 1.1.1.94). Catalysed by glycerol-3-phosphate dehydrogenase (NAD(P)+): AA042_17710.
* sn-Glycerol 3-phosphate <=> Glycerone phosphate. sn-Glycerol 3-phosphate + NADP+ <=> Glycerone phosphate + NADPH + H+ (R00844, EC 1.1.1.94). Catalysed by glycerol-3-phosphate dehydrogenase (NAD(P)+): AA042_17710.
* sn-Glycerol 3-phosphate <=> Glycerone phosphate. sn-Glycerol 3-phosphate + FAD <=> Glycerone phosphate + FADH2 (R00848, EC 1.1.5.3). Catalysed by glycerol-3-phosphate dehydrogenase: AA042_04895.
* sn-Glycerol 3-phosphate <=> 1-Acyl-sn-glycerol 3-phosphate. sn-Glycerol 3-phosphate + Acyl-CoA <=> 1-Acyl-sn-glycerol 3-phosphate + CoA (R00851, EC 2.3.1.15). Catalysed by glycerol-3-phosphate O-acyltransferase: AA042_15715.
* sn-Glycerol 3-phosphate <=> 1-Acyl-sn-glycerol 3-phosphate. Acyl phosphate + sn-Glycerol 3-phosphate <=> 1-Acyl-sn-glycerol 3-phosphate + Orthophosphate (R12241, EC 2.3.1.275). Catalysed by acyl phosphate:glycerol-3-phosphate acyltransferase: AA042_07810.
* D-Ribulose 5-phosphate <=> D-Xylulose 5-phosphate (R01529, EC 5.1.3.1). Catalysed by ribulose-phosphate 3-epimerase: AA042_07685.
* 2-Polyprenyl-6-methoxyphenol <=> 2-Polyprenyl-6-methoxy-1,4-benzoquinone. 2-Polyprenyl-6-methoxyphenol + Oxygen <=> 2-Polyprenyl-6-methoxy-1,4-benzoquinone + H2O (R08773, EC 1.14.13.-). Catalysed by 2-octaprenyl-6-methoxyphenol hydroxylase: AA042_11230.
* 2-Polyprenyl-6-methoxy-1,4-benzoquinone <=> 2-Polyprenyl-3-methyl-6-methoxy-1,4-benzoquinone. 2-Polyprenyl-6-methoxy-1,4-benzoquinone + S-Adenosyl-L-methionine <=> 2-Polyprenyl-3-methyl-6-methoxy-1,4-benzoquinone + S-Adenosyl-L-homocysteine (R08774). Catalysed by demethylmenaquinone methyltransferase / 2-methoxy-6-polyprenyl-1,4-benzoquinol methylase: AA042_11895.
* 2-Polyprenyl-3-methyl-6-methoxy-1,4-benzoquinone <=> 2-Polyprenyl-3-methyl-5-hydroxy-6-methoxy-1,4-benzoquinone. 2-Polyprenyl-3-methyl-6-methoxy-1,4-benzoquinone + Reduced acceptor + Oxygen <=> 2-Polyprenyl-3-methyl-5-hydroxy-6-methoxy-1,4-benzoquinone + Acceptor + H2O (R08775, EC 1.14.13.-). Catalysed by 3-demethoxyubiquinol 3-hydroxylase: AA042_07635.
* D-Fructose 1,6-bisphosphate <=> Glycerone phosphate + D-Glyceraldehyde 3-phosphate (R01068, EC 4.1.2.13). Catalysed by fructose-bisphosphate aldolase, class II: AA042_08345.
* D-Glyceraldehyde 3-phosphate <=> Glycerone phosphate (R01015, EC 5.3.1.1). Catalysed by triosephosphate isomerase (TIM): AA042_13995.
* D-Glyceraldehyde 3-phosphate <=> 3-Phospho-D-glyceroyl phosphate. D-Glyceraldehyde 3-phosphate + Orthophosphate + NAD+ <=> 3-Phospho-D-glyceroyl phosphate + NADH + H+ (R01061, EC 1.2.1.12). Catalysed by glyceraldehyde 3-phosphate dehydrogenase (phosphorylating): AA042_02925, AA042_16235.
* D-Glyceraldehyde 3-phosphate + D-Fructose 6-phosphate <=> D-Erythrose 4-phosphate + D-Xylulose 5-phosphate. D-Fructose 6-phosphate + D-Glyceraldehyde 3-phosphate <=> D-Erythrose 4-phosphate + D-Xylulose 5-phosphate (R01067, EC 2.2.1.1). Catalysed by transketolase: AA042_08365.
* D-Glyceraldehyde 3-phosphate + Sedoheptulose 7-phosphate <=> D-Xylulose 5-phosphate + D-Ribose 5-phosphate. Sedoheptulose 7-phosphate + D-Glyceraldehyde 3-phosphate <=> D-Ribose 5-phosphate + D-Xylulose 5-phosphate (R01641, EC 2.2.1.1). Catalysed by transketolase: AA042_08365.
* D-Ribose 5-phosphate <=> 5-Phospho-alpha-D-ribose 1-diphosphate. ATP + D-Ribose 5-phosphate <=> AMP + 5-Phospho-alpha-D-ribose 1-diphosphate (R01049, EC 2.7.6.1). Catalysed by ribose-phosphate pyrophosphokinase: AA042_14455.
* D-Ribose 5-phosphate <=> D-Ribulose 5-phosphate (R01056, EC 5.3.1.6). Catalysed by ribose 5-phosphate isomerase A: AA042_09135.
* D-Glyceraldehyde 3-phosphate + Sedoheptulose 7-phosphate <=> D-Erythrose 4-phosphate + D-Fructose 6-phosphate. Sedoheptulose 7-phosphate + D-Glyceraldehyde 3-phosphate <=> D-Erythrose 4-phosphate + D-Fructose 6-phosphate (R08575, EC 2.2.1.2). Catalysed by transaldolase: AA042_00695.
* D-Fructose 6-phosphate <=> D-Fructose 1,6-bisphosphate. D-Fructose 1,6-bisphosphate + H2O <=> D-Fructose 6-phosphate + Orthophosphate (R00762, EC 3.1.3.11). Catalysed by fructose-1,6-bisphosphatase I: AA042_11660.
* L-2-Aminoadipate <=> 2-Oxoadipate. L-2-Aminoadipate + 2-Oxoglutarate <=> 2-Oxoadipate + L-Glutamate (R01939, EC 2.6.1.39). Catalysed by 2-aminoadipate transaminase: AA042_18560.
* 2-Oxoadipate <=> Glutaryl-CoA. 2-Oxoadipate + CoA + NAD+ <=> Glutaryl-CoA + CO2 + NADH + H+ (R01933, EC 1.2.1.-). Catalysed by dihydrolipoyl dehydrogenase: AA042_01255, AA042_02280; 2-oxoglutarate dehydrogenase E2 component (dihydrolipoamide succinyltransferase): AA042_02285.
* Glutaryl-CoA <=> Crotonoyl-CoA. Glutaryl-CoA + Electron-transferring flavoprotein <=> Crotonoyl-CoA + Reduced electron-transferring flavoprotein + CO2 (R02488, EC 1.3.8.6). Catalysed by glutaryl-CoA dehydrogenase: AA042_10860.
* Indole <=> L-Tryptophan. L-Serine + Indole <=> L-Tryptophan + H2O (R00674, EC 4.2.1.20). Catalysed by tryptophan synthase alpha chain: AA042_09165; tryptophan synthase beta chain: AA042_09160.
* S-Adenosyl-L-methionine <=> S-Adenosylmethioninamine. S-Adenosyl-L-methionine + H+ <=> S-Adenosylmethioninamine + CO2 (R00178, EC 4.1.1.50). Catalysed by S-adenosylmethionine decarboxylase: AA042_07640.
* Shikimate <=> 3-Dehydroshikimate. Shikimate + PQQ <=> 3-Dehydroshikimate + PQQH2 (R02415, EC 1.1.5.8). Catalysed by quinate dehydrogenase (quinone): AA042_19150.
* L-Arginine <=> L-Citrulline. L-Arginine + H2O <=> L-Citrulline + Ammonia (R00552, EC 3.5.3.6). Catalysed by arginine deiminase: AA042_16190.
* L-Arginine <=> Agmatine. L-Arginine <=> Agmatine + CO2 (R00566, EC 4.1.1.19). Catalysed by arginine decarboxylase: AA042_13225.
* Agmatine <=> N-Carbamoylputrescine. Agmatine + H2O <=> N-Carbamoylputrescine + Ammonia (R01416, EC 3.5.3.12). Catalysed by agmatine deiminase: AA042_11370.
* Prephenate <=> 3-(4-Hydroxyphenyl)pyruvate. Prephenate + NAD+ <=> 3-(4-Hydroxyphenyl)pyruvate + CO2 + NADH + H+ (R01728, EC 1.3.1.12). Catalysed by cyclohexadieny/prephenate dehydrogenase / 3-phosphoshikimate 1-carboxyvinyltransferase: AA042_01915.
* Isocitrate <=> Oxalosuccinate. Isocitrate + NADP+ <=> Oxalosuccinate + NADPH + H+ (R01899, EC 1.1.1.42). Catalysed by isocitrate dehydrogenase: AA042_02095, AA042_02100.
* Oxalosuccinate <=> 2-Oxoglutarate. Oxalosuccinate <=> 2-Oxoglutarate + CO2 (R00268, EC 1.1.1.42). Catalysed by isocitrate dehydrogenase: AA042_02095, AA042_02100.
* (S)-Malate <=> Oxaloacetate. (S)-Malate + Quinone <=> Oxaloacetate + Hydroquinone (R00361, EC 1.1.5.4). Catalysed by malate dehydrogenase (quinone): AA042_05850, AA042_19115.
* (S)-Malate <=> Fumarate. (S)-Malate <=> Fumarate + H2O (R01082, EC 4.2.1.2). Catalysed by fumarate hydratase, class I: AA042_16885; fumarate hydratase, class II: AA042_02000, aspA (AA042_14680).
* D-Glucose 1-phosphate <=> alpha-D-Glucose 6-phosphate (R00959, EC 5.4.2.2). Catalysed by phosphoglucomutase: AA042_20940; phosphomannomutase / phosphoglucomutase: AA042_09825.
* alpha-D-Glucose 6-phosphate <=> beta-D-Glucose 6-phosphate (R02739, EC 5.1.3.15, 5.3.1.9). Catalysed by glucose-6-phosphate 1-epimerase: AA042_10765; glucose-6-phosphate isomerase: AA042_14075.
* beta-D-Glucose 6-phosphate <=> D-Glucono-1,5-lactone 6-phosphate. beta-D-Glucose 6-phosphate + NADP+ <=> D-Glucono-1,5-lactone 6-phosphate + NADPH + H+ (R02736, EC 1.1.1.363, 1.1.1.49). Catalysed by glucose-6-phosphate 1-dehydrogenase: AA042_16300, AA042_17570.
* D-Glucono-1,5-lactone 6-phosphate <=> 6-Phospho-D-gluconate. D-Glucono-1,5-lactone 6-phosphate + H2O <=> 6-Phospho-D-gluconate (R02035, EC 3.1.1.31). Catalysed by 6-phosphogluconolactonase: AA042_16305.
* 6-Phospho-D-gluconate <=> D-Ribulose 5-phosphate. 6-Phospho-D-gluconate + NADP+ <=> D-Ribulose 5-phosphate + CO2 + NADPH + H+ (R01528, EC 1.1.1.44). Catalysed by 6-phosphogluconate dehydrogenase: AA042_17565.
* 6-Phospho-D-gluconate <=> D-Ribulose 5-phosphate. 6-Phospho-D-gluconate + NAD+ <=> D-Ribulose 5-phosphate + CO2 + NADH + H+ (R10221, EC 1.1.1.343). Catalysed by 6-phosphogluconate dehydrogenase: AA042_17565.
* beta-D-Glucose 6-phosphate <=> D-Glucono-1,5-lactone 6-phosphate. beta-D-Glucose 6-phosphate + NAD+ <=> D-Glucono-1,5-lactone 6-phosphate + NADH + H+ (R10907, EC 1.1.1.363). Catalysed by glucose-6-phosphate 1-dehydrogenase: AA042_16300, AA042_17570.
* alpha-D-Glucose 6-phosphate <=> beta-D-Fructose 6-phosphate (R02740, EC 5.3.1.9). Catalysed by glucose-6-phosphate isomerase: AA042_14075.
* alpha-D-Glucose 6-phosphate <=> D-Fructose 6-phosphate (R13199, EC 5.3.1.9). Catalysed by glucose-6-phosphate isomerase: AA042_14075.
* D-Glucose 1-phosphate <=> D-Glucose 6-phosphate (R08639, EC 5.4.2.2). Catalysed by phosphoglucomutase: AA042_20940; phosphomannomutase / phosphoglucomutase: AA042_09825.
* D-Glucose 6-phosphate <=> D-Glucose. ATP + D-Glucose <=> ADP + D-Glucose 6-phosphate (R00299, EC 2.7.1.2). Catalysed by glucokinase: AA042_16245.
* D-Gluconic acid <=> 6-Phospho-D-gluconate. ATP + D-Gluconic acid <=> ADP + 6-Phospho-D-gluconate (R01737, EC 2.7.1.12). Catalysed by gluconokinase: AA042_16390.
* D-Glucose <=> D-Glucono-1,5-lactone. D-Glucose + Ubiquinone <=> D-Glucono-1,5-lactone + Ubiquinol (R06620, EC 1.1.5.2). Catalysed by quinoprotein glucose dehydrogenase: AA042_05075, AA042_08420.
* D-Glucose 6-phosphate <=> D-Fructose 6-phosphate (R00771, EC 5.3.1.9). Catalysed by glucose-6-phosphate isomerase: AA042_14075.
* 1D-myo-Inositol 3-phosphate <=> myo-Inositol. 1D-myo-Inositol 3-phosphate + H2O <=> myo-Inositol + Orthophosphate (R01187, EC 3.1.3.25). Catalysed by myo-inositol-1(or 4)-monophosphatase: AA042_05370.
* myo-Inositol <=> 2,4,6/3,5-Pentahydroxycyclohexanone. myo-Inositol + NAD+ <=> 2,4,6/3,5-Pentahydroxycyclohexanone + NADH + H+ (R01183, EC 1.1.1.18). Catalysed by myo-inositol 2-dehydrogenase / D-chiro-inositol 1-dehydrogenase: AA042_00600.
* Starch <=> D-Glucose 1-phosphate. Starch + Orthophosphate <=> Amylose + D-Glucose 1-phosphate (R02111, EC 2.4.1.1). Catalysed by glycogen phosphorylase: AA042_11655.
* Starch <=> Maltose + Dextrin. Starch <=> Dextrin + Maltose (R02112, EC 3.2.1.1). Catalysed by maltose alpha-D-glucosyltransferase / alpha-amylase: AA042_00780.
* Maltodextrin <=> Maltose. Maltodextrin + H2O <=> Maltose (R11262, EC 3.2.1.1). Catalysed by maltose alpha-D-glucosyltransferase / alpha-amylase: AA042_00780.
* L-Homoserine <=> O-Succinyl-L-homoserine. Succinyl-CoA + L-Homoserine <=> CoA + O-Succinyl-L-homoserine (R01777, EC 2.3.1.46). Catalysed by homoserine O-acetyltransferase/O-succinyltransferase: AA042_08805.
* Succinate <=> Succinyl-CoA. ATP + Succinate + CoA <=> ADP + Orthophosphate + Succinyl-CoA (R00405, EC 6.2.1.5). Catalysed by succinyl-CoA synthetase alpha subunit: AA042_02270; succinyl-CoA synthetase beta subunit: AA042_02275.
* Succinate <=> Fumarate. Quinone + Succinate <=> Hydroquinone + Fumarate (R02164, EC 1.3.5.1). Catalysed by succinate dehydrogenase flavoprotein subunit: AA042_02300; succinate dehydrogenase iron-sulfur subunit: AA042_02295; succinate dehydrogenase cytochrome b subunit: AA042_02310; succinate dehydrogenase membrane anchor subunit: AA042_02305.
* Succinate <=> Succinyl-CoA. Succinyl-CoA + Acetate <=> Acetyl-CoA + Succinate (R10343, EC 2.8.3.18). Catalysed by succinyl-CoA:acetate CoA-transferase: AA042_10835.
* L-Threonine <=> Glycine. L-Threonine <=> Glycine + Acetaldehyde (R00751, EC 4.1.2.48). Catalysed by threonine aldolase: AA042_08100, AA042_16545.
* L-Threonine <=> 2-Oxobutanoate. L-Threonine <=> 2-Oxobutanoate + Ammonia (R00996, EC 4.3.1.19). Catalysed by threonine dehydratase: AA042_09130, AA042_19160.
* Fe-coproporphyrin III <=> Coproporphyrin III. Fe-coproporphyrin III + 2 H+ <=> Coproporphyrin III + Fe2+ (R11329, EC 4.99.1.9). Catalysed by protoporphyrin/coproporphyrin ferrochelatase: AA042_14565.
* Aminofructose 6-phosphate <=> Iminoerythrose 4-phosphate. Aminofructose 6-phosphate + D-Ribose 5-phosphate <=> Iminoerythrose 4-phosphate + Sedoheptulose 7-phosphate (R06590, EC 2.2.1.1). Catalysed by transketolase: AA042_08365.
* AMP <=> ADP. ATP + AMP <=> 2 ADP (R00127, EC 2.7.4.3). Catalysed by adenylate kinase: AA042_15665.
* IMP <=> 1-(5'-Phosphoribosyl)-5-formamido-4-imidazolecarboxamide. IMP + H2O <=> 1-(5'-Phosphoribosyl)-5-formamido-4-imidazolecarboxamide (R01127, EC 3.5.4.10). Catalysed by phosphoribosylaminoimidazolecarboxamide formyltransferase / IMP cyclohydrolase: AA042_13135.
* IMP <=> Xanthosine 5'-phosphate. IMP + NAD+ + H2O <=> Xanthosine 5'-phosphate + NADH + H+ (R01130, EC 1.1.1.205). Catalysed by IMP dehydrogenase: AA042_05235.
* Xanthosine 5'-phosphate <=> Xanthine. Xanthosine 5'-phosphate + Diphosphate <=> Xanthine + 5-Phospho-alpha-D-ribose 1-diphosphate (R02142, EC 2.4.2.22, 2.4.2.8). Catalysed by hypoxanthine phosphoribosyltransferase: AA042_14580; xanthine phosphoribosyltransferase: AA042_09960.
* Xanthosine 5'-phosphate <=> Xanthosine. Xanthosine 5'-phosphate + H2O <=> Xanthosine + Orthophosphate (R02719, EC 3.1.3.5). Catalysed by 5'-nucleotidase: AA042_02560; 5'/3'-nucleotidase: AA042_15930, AA042_20890.
* Xanthosine <=> Xanthine. Xanthosine + Orthophosphate <=> Xanthine + alpha-D-Ribose 1-phosphate (R02297, EC 2.4.2.1). Catalysed by purine/pyrimidine-nucleoside phosphorylase: AA042_01545.
* L-Asparagine <=> L-Aspartate. L-Asparagine + H2O <=> L-Aspartate + Ammonia (R00485, EC 3.5.1.1, 3.5.1.38). Catalysed by L-asparaginase: AA042_10715; glutamin-(asparagin-)ase: AA042_01470.
* Sulfate <=> Adenylyl sulfate. ATP + Sulfate <=> Diphosphate + Adenylyl sulfate (R00529, EC 2.7.7.4). Catalysed by bifunctional enzyme CysN/CysC: AA042_14815; sulfate adenylyltransferase subunit 2: AA042_14810.
* L-Asparagine <=> L-Aspartate. ATP + L-Aspartate + L-Glutamine + H2O <=> AMP + Diphosphate + L-Asparagine + L-Glutamate (R00578, EC 6.3.5.4). Catalysed by asparagine synthase (glutamine-hydrolysing): AA042_02020.
* N-Acetylornithine <=> L-Ornithine. N-Acetylornithine + H2O <=> Acetate + L-Ornithine (R00669, EC 3.5.1.16). Catalysed by acetylornithine deacetylase: AA042_11680.
* Ethanol <=> Acetaldehyde. Ethanol + NADP+ <=> Acetaldehyde + NADPH + H+ (R00746, EC 1.1.1.2). Catalysed by alcohol dehydrogenase (NADP+): AA042_03425.
* Ethanol <=> Acetaldehyde. Ethanol + NAD+ <=> Acetaldehyde + NADH + H+ (R00754, EC 1.1.1.1). Catalysed by S-(hydroxymethyl)glutathione dehydrogenase / alcohol dehydrogenase: AA042_15910; alcohol dehydrogenase: AA042_16880.
* 5-Phosphoribosylamine <=> 5-Phospho-alpha-D-ribose 1-diphosphate. 5-Phosphoribosylamine + Diphosphate + L-Glutamate <=> L-Glutamine + 5-Phospho-alpha-D-ribose 1-diphosphate + H2O (R01072, EC 2.4.2.14). Catalysed by amidophosphoribosyltransferase: AA042_19455.
* L-Leucine <=> 4-Methyl-2-oxopentanoate. L-Leucine + 2-Oxoglutarate <=> 4-Methyl-2-oxopentanoate + L-Glutamate (R01090, EC 2.6.1.42). Catalysed by branched-chain amino acid aminotransferase: AA042_12355.
* Butanoyl-CoA <=> Crotonoyl-CoA. Butanoyl-CoA + FAD <=> FADH2 + Crotonoyl-CoA (R01175, EC 1.3.8.1, 1.3.8.7). Catalysed by butyryl-CoA dehydrogenase: AA042_00275; acyl-CoA dehydrogenase: AA042_17395.
* beta-D-Glucose <=> beta-D-Glucose 6-phosphate. ATP + beta-D-Glucose <=> ADP + beta-D-Glucose 6-phosphate (R01600, EC 2.7.1.2). Catalysed by glucokinase: AA042_16245.
* Apo-[acyl-carrier protein] <=> Acyl-carrier protein. CoA + Apo-[acyl-carrier protein] <=> Adenosine 3',5'-bisphosphate + Acyl-carrier protein (R01625, EC 2.7.8.7). Catalysed by enterobactin synthetase component D / holo-[acyl-carrier protein] synthase: AA042_04150.
* alpha-D-Glucose <=> alpha-D-Glucose 6-phosphate. ATP + alpha-D-Glucose <=> ADP + alpha-D-Glucose 6-phosphate (R01786, EC 2.7.1.2). Catalysed by glucokinase: AA042_16245.
* (S)-3-Hydroxybutanoyl-CoA <=> Acetoacetyl-CoA. (S)-3-Hydroxybutanoyl-CoA + NAD+ <=> Acetoacetyl-CoA + NADH + H+ (R01975, EC 1.1.1.35). Catalysed by 3-hydroxyacyl-CoA dehydrogenase / enoyl-CoA hydratase / 3-hydroxybutyryl-CoA epimerase / enoyl-CoA isomerase: AA042_02990.
* N-Acetylornithine <=> N-Acetyl-L-glutamate 5-semialdehyde. N-Acetylornithine + 2-Oxoglutarate <=> N-Acetyl-L-glutamate 5-semialdehyde + L-Glutamate (R02283, EC 2.6.1.11). Catalysed by acetylornithine/N-succinyldiaminopimelate aminotransferase: AA042_07895.
* Prunasin <=> Mandelonitrile. Prunasin + H2O <=> Mandelonitrile + D-Glucose (R02558, EC 3.2.1.21). Catalysed by beta-glucosidase: AA042_16805.
* Prunasin <=> Amygdalin. Prunasin + D-Glucose <=> Amygdalin + H2O (R02985, EC 3.2.1.21). Catalysed by beta-glucosidase: AA042_16805.
* (S)-3-Hydroxybutanoyl-CoA <=> Crotonoyl-CoA. (S)-3-Hydroxybutanoyl-CoA <=> Crotonoyl-CoA + H2O (R03026, EC 4.2.1.17). Catalysed by enoyl-CoA hydratase: AA042_00270; 3-hydroxyacyl-CoA dehydrogenase / enoyl-CoA hydratase / 3-hydroxybutyryl-CoA epimerase / enoyl-CoA isomerase: AA042_02990.
* (S)-2-Methylbutanoyl-CoA <=> 2-Methylbut-2-enoyl-CoA. (S)-2-Methylbutanoyl-CoA + Acceptor <=> 2-Methylbut-2-enoyl-CoA + Reduced acceptor (R03172, EC 1.3.8.1, 1.3.8.7). Catalysed by butyryl-CoA dehydrogenase: AA042_00275; acyl-CoA dehydrogenase: AA042_17395.
* (S,S)-Butane-2,3-diol <=> (S)-Acetoin. (S,S)-Butane-2,3-diol + NAD+ <=> (S)-Acetoin + NADH + H+ (R03707, EC 1.1.1.76). Catalysed by meso-butanediol dehydrogenase / (S,S)-butanediol dehydrogenase / diacetyl reductase: AA042_19920.
* 5-Phosphoribosylamine <=> 5'-Phosphoribosylglycinamide. ATP + 5-Phosphoribosylamine + Glycine <=> ADP + Orthophosphate + 5'-Phosphoribosylglycinamide (R04144, EC 6.3.4.13). Catalysed by phosphoribosylamine---glycine ligase: AA042_13130.
* 5'-Phosphoribosylglycinamide <=> 5'-Phosphoribosyl-N-formylglycinamide. 10-Formyltetrahydrofolate + 5'-Phosphoribosylglycinamide <=> Tetrahydrofolate + 5'-Phosphoribosyl-N-formylglycinamide (R04325, EC 2.1.2.2). Catalysed by phosphoribosylglycinamide formyltransferase 1: AA042_03985.
* 5'-Phosphoribosyl-N-formylglycinamide <=> 2-(Formamido)-N1-(5'-phosphoribosyl)acetamidine. ATP + 5'-Phosphoribosyl-N-formylglycinamide + L-Glutamine + H2O <=> ADP + Orthophosphate + 2-(Formamido)-N1-(5'-phosphoribosyl)acetamidine + L-Glutamate (R04463, EC 6.3.5.3). Catalysed by phosphoribosylformylglycinamidine synthase: AA042_15415.
* 2-(Formamido)-N1-(5'-phosphoribosyl)acetamidine <=> Aminoimidazole ribotide. ATP + 2-(Formamido)-N1-(5'-phosphoribosyl)acetamidine <=> ADP + Orthophosphate + Aminoimidazole ribotide (R04208, EC 6.3.3.1). Catalysed by phosphoribosylformylglycinamidine cyclo-ligase: AA042_03980.
* Aminoimidazole ribotide <=> 5-Carboxyamino-1-(5-phospho-D-ribosyl)imidazole. ATP + Aminoimidazole ribotide + HCO3- <=> ADP + Orthophosphate + 5-Carboxyamino-1-(5-phospho-D-ribosyl)imidazole (R07404, EC 6.3.4.18). Catalysed by 5-(carboxyamino)imidazole ribonucleotide synthase: AA042_10750.
* 5-Carboxyamino-1-(5-phospho-D-ribosyl)imidazole <=> 1-(5-Phospho-D-ribosyl)-5-amino-4-imidazolecarboxylate (R07405, EC 5.4.99.18). Catalysed by 5-(carboxyamino)imidazole ribonucleotide mutase: AA042_10745.
* 1-(5-Phospho-D-ribosyl)-5-amino-4-imidazolecarboxylate <=> 1-(5'-Phosphoribosyl)-5-amino-4-(N-succinocarboxamide)-imidazole. ATP + 1-(5-Phospho-D-ribosyl)-5-amino-4-imidazolecarboxylate + L-Aspartate <=> ADP + Orthophosphate + 1-(5'-Phosphoribosyl)-5-amino-4-(N-succinocarboxamide)-imidazole (R04591, EC 6.3.2.6). Catalysed by phosphoribosylaminoimidazole-succinocarboxamide synthase: AA042_02835.
* 1-(5'-Phosphoribosyl)-5-amino-4-(N-succinocarboxamide)-imidazole <=> 1-(5'-Phosphoribosyl)-5-amino-4-imidazolecarboxamide. 1-(5'-Phosphoribosyl)-5-amino-4-(N-succinocarboxamide)-imidazole <=> Fumarate + 1-(5'-Phosphoribosyl)-5-amino-4-imidazolecarboxamide (R04559, EC 4.3.2.2). Catalysed by adenylosuccinate lyase: AA042_02120.
* 1-(5'-Phosphoribosyl)-5-amino-4-imidazolecarboxamide <=> 1-(5'-Phosphoribosyl)-5-formamido-4-imidazolecarboxamide. 10-Formyltetrahydrofolate + 1-(5'-Phosphoribosyl)-5-amino-4-imidazolecarboxamide <=> Tetrahydrofolate + 1-(5'-Phosphoribosyl)-5-formamido-4-imidazolecarboxamide (R04560, EC 2.1.2.3). Catalysed by phosphoribosylaminoimidazolecarboxamide formyltransferase / IMP cyclohydrolase: AA042_13135.
* 5'-Phosphoribosylglycinamide <=> 5'-Phosphoribosyl-N-formylglycinamide. Formate + ATP + 5'-Phosphoribosylglycinamide <=> ADP + Orthophosphate + 5'-Phosphoribosyl-N-formylglycinamide (R06974, EC 6.3.1.21). Catalysed by phosphoribosylglycinamide formyltransferase 2: AA042_15455.
* (2S,3S)-3-Hydroxy-2-methylbutanoyl-CoA <=> 2-Methylacetoacetyl-CoA. (2S,3S)-3-Hydroxy-2-methylbutanoyl-CoA + NAD+ <=> 2-Methylacetoacetyl-CoA + NADH + H+ (R04203, EC 1.1.1.35). Catalysed by 3-hydroxyacyl-CoA dehydrogenase / enoyl-CoA hydratase / 3-hydroxybutyryl-CoA epimerase / enoyl-CoA isomerase: AA042_02990.
* (2S,3S)-3-Hydroxy-2-methylbutanoyl-CoA <=> 2-Methylbut-2-enoyl-CoA. (2S,3S)-3-Hydroxy-2-methylbutanoyl-CoA <=> 2-Methylbut-2-enoyl-CoA + H2O (R04204, EC 4.2.1.17). Catalysed by enoyl-CoA hydratase: AA042_00270; 3-hydroxyacyl-CoA dehydrogenase / enoyl-CoA hydratase / 3-hydroxybutyryl-CoA epimerase / enoyl-CoA isomerase: AA042_02990.
* 2-Octaprenyl-6-methoxy-1,4-benzoquinone <=> 2-Octaprenyl-3-methyl-6-methoxy-1,4-benzoquinone. 2-Octaprenyl-6-methoxy-1,4-benzoquinone + S-Adenosyl-L-methionine <=> 2-Octaprenyl-3-methyl-6-methoxy-1,4-benzoquinone + S-Adenosyl-L-homocysteine (R04990). Catalysed by demethylmenaquinone methyltransferase / 2-methoxy-6-polyprenyl-1,4-benzoquinol methylase: AA042_11895.
* 2-Octaprenyl-3-methyl-5-hydroxy-6-methoxy-1,4-benzoquinone <=> Ubiquinone-8. 2-Octaprenyl-3-methyl-5-hydroxy-6-methoxy-1,4-benzoquinone + S-Adenosyl-L-methionine <=> Ubiquinone-8 + S-Adenosyl-L-homocysteine (R05614, EC 2.1.1.64). Catalysed by 2-polyprenyl-6-hydroxyphenyl methylase / 3-demethylubiquinone-9 3-methyltransferase: AA042_01950.
* meso-2,3-Butanediol <=> (R)-Acetoin. meso-2,3-Butanediol + NAD+ <=> (R)-Acetoin + NADH + H+ (R10505, EC 1.1.1.-). Catalysed by meso-butanediol dehydrogenase / (S,S)-butanediol dehydrogenase / diacetyl reductase: AA042_19920.
* Tabtoxinine-beta-lactam <=> N1-Acetyl-tabtoxinine-beta-lactam. Acetyl-CoA + Tabtoxinine-beta-lactam <=> CoA + N1-Acetyl-tabtoxinine-beta-lactam (R10893, EC 2.3.1.-). Catalysed by acetyltransferase: AA042_12960.
* UDP-glucose <=> D-Glucose 1-phosphate. UTP + D-Glucose 1-phosphate <=> Diphosphate + UDP-glucose (R00289, EC 2.7.7.9). Catalysed by UTP--glucose-1-phosphate uridylyltransferase: AA042_20820.
* (S)-3-Methyl-2-oxopentanoic acid + Enzyme N6-(lipoyl)lysine <=> [Dihydrolipoyllysine-residue (2-methylpropanoyl)transferase] S-(2-methylbutanoyl)dihydrolipoyllysine + CO2 (R04225, EC 1.2.4.4). Catalysed by 2-oxoisovalerate dehydrogenase E1 component subunit alpha: AA042_01240; 2-oxoisovalerate dehydrogenase E1 component subunit beta: AA042_01245.
* Enzyme N6-(dihydrolipoyl)lysine + NAD+ <=> Enzyme N6-(lipoyl)lysine + NADH + H+ (R07618, EC 1.8.1.4). Catalysed by dihydrolipoyl dehydrogenase: AA042_01255, AA042_02280.

[Other genes on the map]
* AA042_07775: thiosulfate sulfurtransferase [K02439; EC 2.8.1.1]
* AA042_03495: phosphate acyltransferase [K03621; EC 2.3.1.274]
* AA042_17515: ornithine monooxygenase [K10531; EC 1.14.13.195, 1.14.13.196]
* AA042_05065: Pyoverdine biosynthesis protein [K22874; EC 1.14.20.9, 1.14.20.10]
* AA042_05060: paerucumarin biosynthesis protein PvcA [K22952; EC 4.1.99.24]

Name of this pathway: Biosynthesis of secondary metabolites - Pseudomonas lundensis
KEGG pathway plq01110

[Modules complete in this genome]
* Valine/isoleucine biosynthesis, pyruvate => valine / 2-oxobutanoate => isoleucine (M00019)
* Cysteine biosynthesis, serine => cysteine (M00021)
* Shikimate pathway, phosphoenolpyruvate + erythrose-4P => chorismate (M00022)
* Tryptophan biosynthesis, chorismate => tryptophan (M00023)
* Phenylalanine biosynthesis, chorismate => phenylpyruvate => phenylalanine (M00024)
* Riboflavin biosynthesis, plants and bacteria, GTP => riboflavin/FMN/FAD (M00125)
* C10-C20 isoprenoid biosynthesis, bacteria (M00364)
* Histidine biosynthesis, PRPP => histidine (M00026)
* Tyrosine biosynthesis, chorismate => arogenate => tyrosine (M00040)
* Threonine biosynthesis, aspartate => homoserine => threonine (M00018)
* C5 isoprenoid biosynthesis, non-mevalonate pathway (M00096)
* Leucine biosynthesis, 2-oxoisovalerate => 2-oxoisocaproate (M00432)
* dTDP-L-Rha biosynthesis, Glc-1P => dTDP-L-Rha (M00793)
